D-Glutamine and D-glutamate metabolism in Bacteroides stercoris
Subsystem of 46506.0 (lanl/friendlyNets), a genome-scale metabolic model of Bacteroides stercoris. It holds 3 reactions and 3 genes.
The model file names no subsystems; reactions are grouped by the subsystem or pathway that their identifiers have in BiGG, VMH, KEGG or MetaCyc, so a group may be only a fragment of its pathway.

reaction | equation | compartment | EC | gene rule | PMID
rxn02286_c0: UDP-N-acetylmuramate:L-alanine ligase (ADP-forming) | UDP-MurNAc + ATP + L-Alanine => UDP-N-acetylmuramoyl-L-alanine + ADP + Phosphate + H+ | cytosol | 6.3.2.8 | UBE40461.1 | -
rxn02008_c0: UDP-N-acetylmuramoyl-L-alanine:D-glutamate ligase(ADP-forming) | D-Glutamate + ATP + UDP-N-acetylmuramoyl-L-alanine => ADP + Phosphate + H+ + UDP-N-acetylmuramoyl-L-alanyl-D-glutamate | cytosol | 6.3.2.9 | UBE40464.1 | -
rxn00193_c0: glutamate racemase | L-Glutamate <=> D-Glutamate | cytosol | 5.1.1.3 | UBE40562.1 | -

Genes: UBE40461.1, UBE40464.1, UBE40562.1